# Cardiolipin Biosynthesis CL(14:0/18:2(9Z,11Z)/21:0/25:0) (SMP0201042, PW202735)

Organism: Homo sapiens
Category: Metabolic

## Summary
Cardiolipin (CL) is an important component of the inner mitochondrial membrane where it constitutes about 20% of the total lipid composition. It is essential for the optimal function of numerous enzymes that are involved in mitochondrial energy metabolism (Wikipedia). Cardiolipin biosynthesis occurs mainly in the mitochondria, but there also exists an alternative synthesis route for CDP-diacylglycerol that takes place in the endoplasmic reticulum. This second route may supplement this pathway. All membrane-localized enzymes are coloured dark green in the image. First, dihydroxyacetone phosphate (or glycerone phosphate) from glycolysis is used by the cytosolic enzyme glycerol-3-phosphate dehydrogenase [NAD(+)] to synthesize sn-glycerol 3-phosphate. Second, the mitochondrial outer membrane enzyme glycerol-3-phosphate acyltransferase esterifies an acyl-group to the sn-1 position of sn-glycerol 3-phosphate to form 1-acyl-sn-glycerol 3-phosphate (lysophosphatidic acid or LPA). Third, the enzyme 1-acyl-sn-glycerol-3-phosphate acyltransferase converts LPA into phosphatidic acid (PA or 1,2-diacyl-sn-glycerol 3-phosphate) by esterifying an acyl-group to the sn-2 position of the glycerol backbone. PA is then transferred to the inner mitochondrial membrane to continue cardiolipin synthesis. Fourth, magnesium-dependent phosphatidate cytidylyltransferase catalyzes the conversion of PA into CDP-diacylglycerol. Fifth, CDP-diacylglycerol--glycerol-3-phosphate 3-phosphatidyltransferase synthesizes phosphatidylglycerophosphate (PGP). Sixth, phosphatidylglycerophosphatase and protein-tyrosine phosphatase dephosphorylates PGP to form phosphatidylglycerol (PG). Last, cardiolipin synthase catalyzes the synthesis of cardiolipin by transferring a phosphatidyl group from a second CDP-diacylglycerol to PG. It requires a divalent metal cation cofactor.

## References
PMID 16678169, PMID 21173190, PMID 22409430, PMID 16460752, PMID 24549054, PMID 7772607, PMID 14702039, PMID 17974005